Alanine, aspartate and glutamate metabolism in Neisseria gonorrhoeae FA 1090
Subsystem of KBase model GCF_000006845.1, a genome-scale metabolic model of Neisseria gonorrhoeae FA 1090. It holds 11 reactions and 10 genes.
The model file names no subsystems; reactions are grouped by the subsystem or pathway that their identifiers have in BiGG, VMH, KEGG or MetaCyc, so a group may be only a fragment of its pathway.

- H2O + O2 + L-Aspartate => NH3 + H2O2 + Oxaloacetate in the cytosol. L-Aspartic acid:oxygen oxidoreductase (deaminating) (EC 1.4.3.16, 1.4.3.2), encoded by NGO1568.
- 2-Oxoglutarate + L-Aspartate <=> L-Glutamate + Oxaloacetate in the cytosol. L-Aspartate:2-oxoglutarate aminotransferase (EC 2.6.1.1), encoded by NGO1452.
- L-Glutamine + D-fructose-6-phosphate <=> L-Glutamate + D-Glucosamine phosphate in the cytosol. L-glutamine:D-fructose-6-phosphate isomerase (deaminating) (EC 2.6.1.16), encoded by NGO2045.
- 2 H2O + NAD + 1-Pyrroline-5-carboxylate <=> NADH + L-Glutamate + H+ in the cytosol. (S)-1-pyrroline-5-carboxylate:NAD+ oxidoreductase (EC 1.5.1.12), encoded by NGO1552a.
- ATP + NH3 + L-Glutamate => ADP + Phosphate + L-Glutamine + H+ in the cytosol. L-Glutamate:ammonia ligase (ADP-forming) (EC 6.3.1.2), encoded by NGO1600.
- H2O + ATP + L-Aspartate + L-Glutamine => PPi + AMP + L-Glutamate + 2 H+ + L-Asparagine in the cytosol. L-aspartate:L-glutamine amido-ligase (AMP-forming) (EC 6.3.5.4), no gene assigned.
- H2O + NADP + L-Glutamate <=> NADPH + NH3 + 2-Oxoglutarate + H+ in the cytosol. L-Glutamate:NADP+ oxidoreductase (deaminating) (EC 1.4.1.3, 1.4.1.4), encoded by NGO1358.
- H2O + NAD + 4-Oxobutanoate => NADH + Succinate + 2 H+ in the cytosol. Succinate-semialdehyde:NAD+ oxidoreductase (EC 1.2.1.16, 1.2.1.24), encoded by NGO0665.
- ATP + L-Aspartate + Citrulline <=> PPi + AMP + 2 H+ + L-Argininosuccinate in the cytosol. L-Citrulline:L-aspartate ligase (AMP-forming) (EC 6.3.4.5), encoded by NGO1961.
- L-Argininosuccinate <=> L-Arginine + Fumarate in the cytosol. 2-(Nomega-L-arginino)succinate arginine-lyase (fumarate-forming) (EC 4.3.2.1), encoded by NGO0219.
- L-Aspartate <=> NH3 + Fumarate in the cytosol. L-Aspartate ammonia-lyase (EC 3.5.1.38, 4.3.1.1), encoded by NGO0556.

Genes: NGO1568, NGO0219, NGO2045, NGO1552a, NGO0665, NGO1600, NGO1358, NGO1452, NGO1961, NGO0556